# Chloroalkane and chloroalkene degradation - Mycobacterium tuberculosis HKBS1
KEGG pathway mtq00625
Organism: Mycobacterium tuberculosis HKBS1 (Prokaryotes > Bacteria > Actinomycetota > Mycobacterium)
The steps and any description are KEGG's general ones. This genome's genes are matched to them by orthology.
Class: Metabolism > Xenobiotics biodegradation and metabolism

Reactions
- 1,2-Dichloroethane => 2-Chloroethanol. 1,2-Dichloroethane + H2O <=> 2-Chloroethanol + Hydrochloric acid (R05284, EC 3.8.1.5). Catalysed by haloalkane dehalogenase: HKBS1_1926, HKBS1_2422, dhaA (HKBS1_2728).
- Chloroacetaldehyde => Chloroacetic acid. Chloroacetaldehyde + NAD+ + H2O <=> Chloroacetic acid + NADH + H+ (R05286, EC 1.2.1.3). Catalysed by aldehyde dehydrogenase (NAD+): HKBS1_0158, HKBS1_0239, aldA (HKBS1_0807).
- trans-1,3-Dichloropropene => trans-3-Chloro-2-propene-1-ol. trans-1,3-Dichloropropene + H2O <=> trans-3-Chloro-2-propene-1-ol + Hydrochloric acid (R05367, EC 3.8.1.5). Catalysed by haloalkane dehalogenase: HKBS1_1926, HKBS1_2422, dhaA.
- trans-3-Chloro-2-propene-1-ol => trans-3-Chloroallyl aldehyde. trans-3-Chloro-2-propene-1-ol + NAD+ <=> trans-3-Chloroallyl aldehyde + NADH + H+ (R05233, EC 1.1.1.1). Catalysed by S-(hydroxymethyl)glutathione dehydrogenase / alcohol dehydrogenase: adhB (HKBS1_0800); alcohol dehydrogenase, propanol-preferring: adhA (HKBS1_1955).
- trans-3-Chloroallyl aldehyde => trans-3-Chloroacrylic acid. trans-3-Chloroallyl aldehyde + H2O <=> trans-3-Chloroacrylic acid + 2 H+ (R05237, EC 1.2.1.3). Catalysed by aldehyde dehydrogenase (NAD+): HKBS1_0158, HKBS1_0239, aldA.
- cis-1,3-Dichloropropene => cis-3-Chloro-2-propene-1-ol. cis-1,3-Dichloropropene + H2O <=> cis-3-Chloro-2-propene-1-ol + Hydrochloric acid (R05368, EC 3.8.1.5). Catalysed by haloalkane dehalogenase: HKBS1_1926, HKBS1_2422, dhaA.
- cis-3-Chloro-2-propene-1-ol => cis-3-Chloroallyl aldehyde. cis-3-Chloro-2-propene-1-ol + NAD+ <=> cis-3-Chloroallyl aldehyde + NADH + H+ (R05234, EC 1.1.1.1). Catalysed by S-(hydroxymethyl)glutathione dehydrogenase / alcohol dehydrogenase: adhB; alcohol dehydrogenase, propanol-preferring: adhA.
- cis-3-Chloroallyl aldehyde => cis-3-Chloroacrylic acid. cis-3-Chloroallyl aldehyde + H2O <=> cis-3-Chloroacrylic acid + 2 H+ (R05238, EC 1.2.1.3). Catalysed by aldehyde dehydrogenase (NAD+): HKBS1_0158, HKBS1_0239, aldA.
